SRR9220772.asm1 (Gibbons-Lab/2021_microbiome_course_data): Cell Wall/Membrane/Envelope Metabolism
Organism: an organism or community that the file does not name
3 reactions and 2 genes.
The model file names no subsystems; reactions are grouped by the subsystem or pathway that their identifiers have in BiGG, VMH, KEGG or MetaCyc, so a group may be only a fragment of its pathway.

reaction | equation | compartment | EC | gene rule | PMID
UDP-N-acetylglucosamine diphosphorylase | N-Acetyl-D-glucosamine 1-phosphate + UTP + H+ => Diphosphate + UDP-N-acetyl-D-glucosamine | cytosol | - | k141_18_177 | -
UDP-N-acetylglucosamine 1-carboxyvinyltransferase | Phosphoenolpyruvate + UDP-N-acetyl-D-glucosamine => Phosphate + UDP-N-acetyl-3-O-(1-carboxyvinyl)-D-glucosamine | cytosol | - | k141_12_292 | -
UDP-N-acetylglucosamine-N-acetylmuramyl-(pentapeptide)pyrophosphoryl-undecaprenol N-acetylglucosamine transferase | Undecaprenyl-diphospho-N-acetylmuramoyl-L-alanyl-gamma-D-glutamyl-L-lysyl-D-alanyl-D-alanine + UDP-N-acetyl-D-glucosamine <=> Undecaprenyl-diphospho-N-acetylmuramoyl-(N-acetylglucosamine)-L-alanyl-gamma-D-glutamyl-L-lysyl-D-alanyl-D-alanine + UDP + H+ | cytosol | - | - | -

Genes: k141_12_292, k141_18_177